2-Acyl-sn-glycero-3-phosphoethanolamine (N-C18:0) metabolism (SMP0699247)

Organism: Yersinia pestis
Category: Metabolite Pathway / Metabolic
Propagated by homology from SMP0653520

Summary
The metabolism of 1-Acyl-sn-glycero-3-phosphoethanolamine compounds represents a tightly coordinated sequence of biosynthetic and degradative processes that connect lipid metabolism with central carbon pathways such as glycolysis. The pathway typically begins with the formation of glycerol 3-phosphate, generated through the NADPH-dependent reduction of dihydroxyacetone phosphate (DHAP) by glycerol-3-phosphate dehydrogenase, linking the lipid pathway to glycolytic intermediates. This glycerol 3-phosphate then serves as a foundational scaffold for phospholipid biosynthesis. In the first acylation step, glycerol-3-phosphate acyltransferase transfers an acyl group from a corresponding acyl-CoA (such as lauroyl-, myristoyl-, or palmitoyl-CoA) to the sn-1 position, producing a lysophosphatidic acid (LysoPA) species. A second acyl chain, typically unsaturated, is added at the sn-2 position by 1-acylglycerol-3-phosphate O-acyltransferase, forming a fully acylated phosphatidic acid (PA). This PA is then activated by CDP-diglyceride synthetase using cytidine triphosphate (CTP) to yield CDP-diacylglycerol (CDP-DG), a key intermediate in the biosynthesis of phospholipids. Through the action of phosphatidylserine synthase, L-serine is incorporated to form phosphatidylserine (PS), which is subsequently decarboxylated by phosphatidylserine decarboxylase to produce phosphatidylethanolamine (PE). This PE can then undergo N-acylation of its ethanolamine headgroup, catalyzed by phospholipase A1, which transfers an additional acyl group (often saturated) from an acyl-CoA to form 1-Acyl-sn-glycero-3-phosphoethanolamine (N-acyl-PE). At this point, the N-acyl-PE molecule may function as a membrane-associated signaling or structural lipid. However, it can also be routed back into central metabolism. Glycerophosphoryl diester phosphodiesterase hydrolyzes the compound to yield 1-acyl-sn-glycerol 3-phosphate, ethanolamine, and a proton. The liberated ethanolamine is further catabolized by ethanolamine ammonia-lyase, which converts it into acetaldehyde and ammonia. Acetaldehyde is then oxidized by acetaldehyde dehydrogenase in the presence of NAD⁺ and Coenzyme A to form acetyl-CoA, a core metabolic intermediate that feeds directly into the TCA cycle or glycolysis via the acetyl-CoA.